Phenylpropanoid biosynthesis in Desulfomicrobium baculatum (strain DSM 4028 / VKM B-1378)
Subsystem of Path2Models BMID000000140392, a genome-scale metabolic model of Desulfomicrobium baculatum (strain DSM 4028 / VKM B-1378). It holds 3 reactions and 1 gene.
The model assigns no subsystems; reactions are grouped by the KEGG pathway of their KEGG reaction, so a group may be only a fragment of its pathway. Arrows are two-way because the pipeline did not curate directions.

1. Donor:hydrogen-peroxide oxidoreductase (MNXR15520_i), EC 1.11.1.21, 1.11.1.7
   4-hydroxycinnamyl alcohol ⇌ p-hydroxyphenyl lignin  (intracellular)
   Genes: Dbac_1069
   KEGG R04007

2. Donor:hydrogen-peroxide oxidoreductase (MNXR15083_i), EC 1.11.1.21, 1.11.1.7
   coniferol ⇌ guaiacyl lignin  (intracellular)
   Genes: Dbac_1069
   KEGG R02596

3. Donor:hydrogen-peroxide oxidoreductase (MNXR35951_i), EC 1.11.1.21, 1.11.1.7
   sinapyl alcohol ⇌ syringal lignin  (intracellular)
   Genes: Dbac_1069
   KEGG R03919